Transport reactions in Homo sapiens (part 9 of 15)
Subsystem of ecModel (SysBioChalmers/EnzymeConstrained_humanModels), a genome-scale metabolic model of Homo sapiens. It holds 3328 reactions and 348 genes.

1799. Ganglioside Ga1 (Asialo Gm1) Endocytosis (GA1tl)
   GA1 [extracellular] -> GA1 [lysosome]

1800. Ganglioside Gd3 Endocytosis (GD3tg)
   GD3 [extracellular] -> GD3 [Golgi apparatus]

1801. Ganglioside Gm1 Endocytosis (GM1tl)
   Ganglioside Gm1 [extracellular] -> Ganglioside Gm1 [lysosome]

1802. Dihydroceramide Transport, Golgi Apparatus (DHCRMtg)
   dihydroceramide pool [cytosol] -> dihydroceramide pool [Golgi apparatus]

1803. Dihydroceramide Transport, Endoplasmatic Reticulum (DHCRMter)
   dihydroceramide pool [cytosol] -> dihydroceramide pool [endoplasmic reticulum]

1804. ADP/ATP Transporter, Golgi (ATPtg)
   ADP [Golgi apparatus] + ATP [cytosol] -> ADP [cytosol] + ATP [Golgi apparatus]

1805. Transport of Gd3, Lysosomal (GD3tlc)
   GD3 [lysosome] -> GD3 [cytosol]

1806. Glucuronidated bile acid excretion (CA-24G) (CA24Gte)
   ATP [cytosol] + H2O [cytosol] + Cholic acid-24glucuronide, CA-24G [cytosol] -> ADP [cytosol] + H+ [cytosol] + Pi [cytosol] + Cholic acid-24glucuronide, CA-24G [extracellular]
   Genes: ABCC3 or ABCG2

1807. Glucuronidated bile acid excretion (CDCA-24G) (CDCA24Gte)
   ATP [cytosol] + H2O [cytosol] + Chenodeoxycholic acid-24glucuronide, CDCA-24G [cytosol] -> ADP [cytosol] + H+ [cytosol] + Pi [cytosol] + Chenodeoxycholic acid-24glucuronide, CDCA-24G [extracellular]
   Genes: ABCC3 or ABCG2

1808. Glucuronidated bile acid excretion (CDCA-3G) (CDCA3Gte)
   ATP [cytosol] + H2O [cytosol] + Chenodeoxycholic acid-3glucuronide, CDCA-3G [cytosol] -> ADP [cytosol] + H+ [cytosol] + Pi [cytosol] + Chenodeoxycholic acid-3glucuronide, CDCA-3G [extracellular]
   Genes: ABCC3 or ABCG2

1809. Glucuronidated bile acid excretion (DCA-24g) (DCA24Gte)
   ATP [cytosol] + H2O [cytosol] + Deoxycholic acid-24glucuronide, CDA-24G [cytosol] -> ADP [cytosol] + H+ [cytosol] + Pi [cytosol] + Deoxycholic acid-24glucuronide, CDA-24G [extracellular]
   Genes: ABCC3 or ABCG2

1810. Glucuronidated bile acid excretion (DCA-3G) (DCA3Gte)
   ATP [cytosol] + H2O [cytosol] + Deoxycholic acid-3glucuronide, CDA-3G [cytosol] -> ADP [cytosol] + H+ [cytosol] + Pi [cytosol] + Deoxycholic acid-3glucuronide, CDA-3G [extracellular]
   Genes: ABCC3 or ABCG2

1811. Glucuronidated bile acid excretion (HCA-24G) (HCA24Gte)
   ATP [cytosol] + H2O [cytosol] + Hyocholic acid-24glucuronide, HCA-24G [cytosol] -> ADP [cytosol] + H+ [cytosol] + Pi [cytosol] + Hyocholic acid-24glucuronide, HCA-24G [extracellular]
   Genes: ABCC3 or ABCG2

1812. Glucuronidated bile acid excretion (HCA-6G) (HCA6Gte)
   ATP [cytosol] + H2O [cytosol] + Hyocholic acid-6glucuronide, HCA-6G [cytosol] -> ADP [cytosol] + H+ [cytosol] + Pi [cytosol] + Hyocholic acid-6glucuronide, HCA-6G [extracellular]
   Genes: ABCC3 or ABCG2

1813. Glucuronidated bile acid excretion (HDCA-24G) (HDCA24Gte)
   ATP [cytosol] + H2O [cytosol] + Hyodeoxycholic acid-24glucuronide, HDCA-24G [cytosol] -> ADP [cytosol] + H+ [cytosol] + Pi [cytosol] + Hyodeoxycholic acid-24glucuronide, HDCA-24G [extracellular]
   Genes: ABCC3 or ABCG2

1814. Glucuronidated bile acid excretion (HDCA-6G) (HDCA6Gte)
   ATP [cytosol] + H2O [cytosol] + Hyodeoxycholic acid-6glucuronide, HDCA-6G [cytosol] -> ADP [cytosol] + H+ [cytosol] + Pi [cytosol] + Hyodeoxycholic acid-6glucuronide, HDCA-6G [extracellular]
   Genes: ABCC3 or ABCG2

1815. Glucuronidated bile acid excretion (LCA-24G) (LCA24Gte)
   ATP [cytosol] + H2O [cytosol] + Lithocholic acid-24glucuronide, CDCA-24G [cytosol] -> ADP [cytosol] + H+ [cytosol] + Pi [cytosol] + Lithocholic acid-24glucuronide, CDCA-24G [extracellular]
   Genes: ABCC3 or ABCG2

1816. Glucuronidated bile acid excretion (LCA-3G) (LCA3Gte)
   ATP [cytosol] + H2O [cytosol] + Lithocholic acid-3glucuronide, CDCA-3G [cytosol] -> ADP [cytosol] + H+ [cytosol] + Pi [cytosol] + Lithocholic acid-3glucuronide, CDCA-3G [extracellular]
   Genes: ABCC3 or ABCG2

1817. Htmi
   H+ [inner mitochondria] -> H+ [mitochondria]
   Genes: SLC25A14 or SLC25A27 or UCP3 or UCP2

1818. HMR_10004
   fatty acid-LD-PE pool [cytosol] -> fatty acid-LD-PE pool [extracellular]

1819. HMR_10021
   heparan sulfate [Golgi apparatus] -> heparan sulfate [cytosol]

1820. HMR_10023
   biomass [cytosol] -> biomass [extracellular]

1821. HMR_4898
   O2 [cytosol] -> O2 [mitochondria]

1822. HMR_3954
   aminoacetone [mitochondria] -> aminoacetone [cytosol]

1823. HMR_4874
   NH3 [cytosol] -> NH3 [mitochondria]

1824. HMR_5116
   phenylalanine [mitochondria] + H+ [inner mitochondria] -> H+ [mitochondria] + phenylalanine [cytosol]

1825. HMR_4922
   CO2 [cytosol] -> CO2 [mitochondria]

1826. HMR_4900
   O2 [cytosol] -> O2 [peroxisome]

1827. HMR_7777
   NADP+ [peroxisome] -> NADP+ [cytosol]

1828. HMR_7779
   NADPH [cytosol] -> NADPH [peroxisome]

1829. HMR 1095 (HMR_1095)
   H+ [cytosol] -> H+ [nucleus]

1830. HMR_7793
   H+ [cytosol] -> H+ [Golgi apparatus]

1831. (reversible) (HMR_4873_REV)
   NH3 [extracellular] -> NH3 [cytosol]
   Genes: RHAG

1832. (reversible) (HMR_4885_REV)
   H2O [extracellular] -> H2O [cytosol]
   Genes: AQP3 or AQP1 or AQP7B

1833. (reversible) (HMR_4896_REV)
   O2 [extracellular] -> O2 [cytosol]

1834. (reversible) (HMR_4919_REV)
   CO2 [extracellular] -> CO2 [cytosol]

1835. (reversible) (HMR_5303_REV)
   ATP [extracellular] -> ATP [cytosol]

1836. (reversible) (HMR_4914_REV)
   CoA [mitochondria] -> CoA [cytosol]
   Genes: SLC25A16

1837. (reversible) (HMR_6328_REV)
   ADP [mitochondria] + ATP [cytosol] -> ADP [cytosol] + ATP [mitochondria]
   Genes: SLC25A5 or SLC25A4 or ENSG00000169100

1838. (reversible) (HMR_7769_REV)
   SAH [mitochondria] + SAM [cytosol] -> SAH [cytosol] + SAM [mitochondria]
   Genes: SLC25A26

1839. (reversible) (HMR_4277_REV)
   NH3 [nucleus] -> NH3 [cytosol]

1840. (reversible) (HMR_7765_REV)
   SAM [nucleus] -> SAM [cytosol]

1841. (reversible) (HMR_7767_REV)
   SAH [nucleus] -> SAH [cytosol]

1842. (reversible) (HMR_7792_REV)
   GTP [nucleus] -> GTP [cytosol]

1843. (reversible) (HMR_7711_REV)
   AMP [lysosome] -> AMP [cytosol]

1844. (reversible) (HMR_7720_REV)
   CMP [lysosome] -> CMP [cytosol]

1845. (reversible) (HMR_7730_REV)
   CoA [lysosome] -> CoA [cytosol]

1846. (reversible) (HMR_7762_REV)
   H2O2 [lysosome] -> H2O2 [cytosol]

1847. (reversible) (HMR_4892_REV)
   H2O [Golgi apparatus] -> H2O [cytosol]

1848. (reversible) (HMR_7743_REV)
   GDP [Golgi apparatus] + H+ [Golgi apparatus] -> GDP [cytosol] + H+ [cytosol]
   Genes: KPNA6 or XPO7 or XPO6

1849. (reversible) (HMR_4894_REV)
   O2 [endoplasmic reticulum] -> O2 [cytosol]

1850. Sodium Transport (Uniport) (reversible) (NAt_REV)
   Na+ [cytosol] -> Na+ [extracellular]
   Genes: SLC5A3

1851. Sodium/Ammonium Proton Antiporter (reversible) (NAt5_REV)
   Na+ [extracellular] + NH4+ [cytosol] -> Na+ [cytosol] + NH4+ [extracellular]
   Genes: SLC9A1

1852. Phosphate Transport, Endoplasmic Reticulum (reversible) (PIter_REV)
   Pi [cytosol] -> Pi [endoplasmic reticulum]
   Genes: SLC37A4

1853. Phosphate Transport In/Out via Na+ Symporter (reversible) (PIt8_REV)
   1.5 Na+ [cytosol] + Pi [cytosol] -> 1.5 Na+ [extracellular] + Pi [extracellular]
   Genes: SLC20A1 or SLC20A2

1854. Transport of Ubiquinone into Mitochondria (reversible) (q10tm_REV)
   ubiquinone [mitochondria] -> ubiquinone [cytosol]

1855. Transport of S-Adenosyl-L-Homocysteine (reversible) (AHCYSte_REV)
   SAH [cytosol] -> SAH [extracellular]

1856. (reversible) (HMR_4898_REV)
   O2 [mitochondria] -> O2 [cytosol]

1857. (reversible) (HMR_4874_REV)
   NH3 [mitochondria] -> NH3 [cytosol]

1858. (reversible) (HMR_4922_REV)
   CO2 [mitochondria] -> CO2 [cytosol]

1859. (reversible) (HMR_4900_REV)
   O2 [peroxisome] -> O2 [cytosol]

1860. (reversible) (HMR_1095_REV)
   H+ [nucleus] -> H+ [cytosol]

1861. (reversible) (HMR_7793_REV)
   H+ [Golgi apparatus] -> H+ [cytosol]

1862. (No1) (HMR_1665No1)
   cholate [peroxisome] + 0.00017815 prot_Q9Y2P5 [extracellular] -> cholate [cytosol]
   Genes: SLC27A5

1863. (No1) (HMR_1666No1)
   cholate [mitochondria] + 0.00017815 prot_Q9Y2P5 [extracellular] -> cholate [cytosol]
   Genes: SLC27A5

1864. (No1) (HMR_4271No1)
   NADH [mitochondria] + NADP+ [mitochondria] + H+ [inner mitochondria] + 3.4e-06 prot_Q13423 [extracellular] -> H+ [mitochondria] + NAD+ [mitochondria] + NADPH [mitochondria]
   Genes: NNT

1865. (arm) (arm_HMR_0006)
   VLDL -> pmet_HMR_0006  (extracellular)
   Genes: MGLL or ABHD12 or SDC1 or HSPG2 or ABHD6 or GPIHBP1

1866. (No1) (HMR_0006No1)
   0.00024582 prot_Q99685 + pmet_HMR_0006 -> 10385 TAG-VLDL pool + VLDL remnant  (extracellular)
   Genes: MGLL

1867. HMR_5241
   VLDL remnant [extracellular] -> VLDL remnant [lysosome]
   Genes: LDLR

1868. (No2) (HMR_0006No2)
   0.00024582 prot_Q8N2K0 + pmet_HMR_0006 -> 10385 TAG-VLDL pool + VLDL remnant  (extracellular)
   Genes: ABHD12

1869. (No3) (HMR_0006No3)
   0.00024582 prot_P18827 + pmet_HMR_0006 -> 10385 TAG-VLDL pool + VLDL remnant  (extracellular)
   Genes: SDC1

1870. (No4) (HMR_0006No4)
   0.00024582 prot_P98160 + pmet_HMR_0006 -> 10385 TAG-VLDL pool + VLDL remnant  (extracellular)
   Genes: HSPG2

1871. (No5) (HMR_0006No5)
   0.00024582 prot_Q9BV23 + pmet_HMR_0006 -> 10385 TAG-VLDL pool + VLDL remnant  (extracellular)
   Genes: ABHD6

1872. (No6) (HMR_0006No6)
   0.00024582 prot_Q8IV16 + pmet_HMR_0006 -> 10385 TAG-VLDL pool + VLDL remnant  (extracellular)
   Genes: GPIHBP1

1873. (arm) (arm_HMR_6512)
   FAD -> pmet_HMR_6512  (cytosol)
   Genes: MTREX or PHPT1 or MTMR1 or PLPP1 or TRNT1 or MTMR2 or SGPP1 or MTMR6 or PLPP2 or PLPP3

1874. (No1) (HMR_6512No1)
   pmet_HMR_6512 [cytosol] + 1.2513e-05 prot_P42285 [extracellular] -> FAD [extracellular]
   Genes: MTREX

1875. (No2) (HMR_6512No2)
   1.5432e-05 prot_Q9NRX4 [extracellular] + pmet_HMR_6512 [cytosol] -> FAD [extracellular]
   Genes: PHPT1

1876. (No3) (HMR_6512No3)
   2.8607e-07 prot_Q13613 [extracellular] + pmet_HMR_6512 [cytosol] -> FAD [extracellular]
   Genes: MTMR1

1877. (No4) (HMR_6512No4)
   7.8468e-07 prot_O14494 [extracellular] + pmet_HMR_6512 [cytosol] -> FAD [extracellular]
   Genes: PLPP1

1878. (No5) (HMR_6512No5)
   pmet_HMR_6512 [cytosol] + 0.0030864 prot_Q96Q11 [extracellular] -> FAD [extracellular]
   Genes: TRNT1

1879. (No6) (HMR_6512No6)
   2.8607e-07 prot_Q13614 [extracellular] + pmet_HMR_6512 [cytosol] -> FAD [extracellular]
   Genes: MTMR2

1880. (No7) (HMR_6512No7)
   2.8607e-07 prot_Q9BX95 [extracellular] + pmet_HMR_6512 [cytosol] -> FAD [extracellular]
   Genes: SGPP1

1881. (No8) (HMR_6512No8)
   2.8607e-07 prot_Q9Y217 [extracellular] + pmet_HMR_6512 [cytosol] -> FAD [extracellular]
   Genes: MTMR6

1882. (No9) (HMR_6512No9)
   7.8468e-07 prot_O43688 [extracellular] + pmet_HMR_6512 [cytosol] -> FAD [extracellular]
   Genes: PLPP2

1883. (No10) (HMR_6512No10)
   7.8468e-07 prot_O14495 [extracellular] + pmet_HMR_6512 [cytosol] -> FAD [extracellular]
   Genes: PLPP3

1884. (arm) (arm_HMR_4843)
   GDP [cytosol] + GTP [mitochondria] -> pmet_HMR_4843 [cytosol]
   Genes: ALDH3A1 or ALDH1A3

1885. (No1) (HMR_4843No1)
   5.2411e-06 prot_P30838 [extracellular] + pmet_HMR_4843 [cytosol] -> GDP [mitochondria] + GTP [cytosol]
   Genes: ALDH3A1

1886. (No2) (HMR_4843No2)
   5.2411e-06 prot_P47895 [extracellular] + pmet_HMR_4843 [cytosol] -> GDP [mitochondria] + GTP [cytosol]
   Genes: ALDH1A3

1887. (No1) (HMR_8614No1)
   cob(II)alamin [cytosol] + 1.1574e-06 prot_Q8IVH4 [extracellular] -> cob(II)alamin [mitochondria]
   Genes: ENSG00000151611

1888. (arm) (arm_HMR_3008)
   ATP + H2O + propanoyl-CoA -> pmet_HMR_3008  (cytosol)
   Genes: IDH3G or ABCD1 or SLC6A8 or SSR4 or SRPK3 or BCAP31 or PLXNB3 or L1CAM

1889. (No1) (HMR_3008No1)
   1.7361 prot_P51553 [extracellular] + pmet_HMR_3008 [cytosol] -> ADP [cytosol] + Pi [cytosol] + propanoyl-CoA [peroxisome]
   Genes: IDH3G

1890. (No2) (HMR_3008No2)
   1.7361 prot_P33897 [extracellular] + pmet_HMR_3008 [cytosol] -> ADP [cytosol] + Pi [cytosol] + propanoyl-CoA [peroxisome]
   Genes: ABCD1

1891. (No3) (HMR_3008No3)
   1.7361 prot_P48029 [extracellular] + pmet_HMR_3008 [cytosol] -> ADP [cytosol] + Pi [cytosol] + propanoyl-CoA [peroxisome]
   Genes: SLC6A8

1892. (No4) (HMR_3008No4)
   1.7361 prot_P51571 [extracellular] + pmet_HMR_3008 [cytosol] -> ADP [cytosol] + Pi [cytosol] + propanoyl-CoA [peroxisome]
   Genes: SSR4

1893. (No5) (HMR_3008No5)
   1.7361 prot_Q9UPE1 [extracellular] + pmet_HMR_3008 [cytosol] -> ADP [cytosol] + Pi [cytosol] + propanoyl-CoA [peroxisome]
   Genes: SRPK3

1894. (No6) (HMR_3008No6)
   1.7361 prot_P51572 [extracellular] + pmet_HMR_3008 [cytosol] -> ADP [cytosol] + Pi [cytosol] + propanoyl-CoA [peroxisome]
   Genes: BCAP31

1895. (No7) (HMR_3008No7)
   1.7361 prot_Q9ULL4 [extracellular] + pmet_HMR_3008 [cytosol] -> ADP [cytosol] + Pi [cytosol] + propanoyl-CoA [peroxisome]
   Genes: PLXNB3

1896. (No8) (HMR_3008No8)
   1.7361 prot_P32004 [extracellular] + pmet_HMR_3008 [cytosol] -> ADP [cytosol] + Pi [cytosol] + propanoyl-CoA [peroxisome]
   Genes: L1CAM

1897. (arm) (arm_HMR_3017)
   (13Z)-eicosenoyl-CoA + ATP + H2O -> pmet_HMR_3017  (cytosol)
   Genes: IDH3G or ABCD1 or SLC6A8 or SSR4 or SRPK3 or BCAP31 or PLXNB3 or L1CAM

1898. (No1) (HMR_3017No1)
   1.7361 prot_P51553 [extracellular] + pmet_HMR_3017 [cytosol] -> (13Z)-eicosenoyl-CoA [peroxisome] + ADP [cytosol] + Pi [cytosol]
   Genes: IDH3G

1899. (No2) (HMR_3017No2)
   1.7361 prot_P33897 [extracellular] + pmet_HMR_3017 [cytosol] -> (13Z)-eicosenoyl-CoA [peroxisome] + ADP [cytosol] + Pi [cytosol]
   Genes: ABCD1

1900. (No3) (HMR_3017No3)
   1.7361 prot_P48029 [extracellular] + pmet_HMR_3017 [cytosol] -> (13Z)-eicosenoyl-CoA [peroxisome] + ADP [cytosol] + Pi [cytosol]
   Genes: SLC6A8

1901. (No4) (HMR_3017No4)
   1.7361 prot_P51571 [extracellular] + pmet_HMR_3017 [cytosol] -> (13Z)-eicosenoyl-CoA [peroxisome] + ADP [cytosol] + Pi [cytosol]
   Genes: SSR4

1902. (No5) (HMR_3017No5)
   1.7361 prot_Q9UPE1 [extracellular] + pmet_HMR_3017 [cytosol] -> (13Z)-eicosenoyl-CoA [peroxisome] + ADP [cytosol] + Pi [cytosol]
   Genes: SRPK3

1903. (No6) (HMR_3017No6)
   1.7361 prot_P51572 [extracellular] + pmet_HMR_3017 [cytosol] -> (13Z)-eicosenoyl-CoA [peroxisome] + ADP [cytosol] + Pi [cytosol]
   Genes: BCAP31

1904. (No7) (HMR_3017No7)
   1.7361 prot_Q9ULL4 [extracellular] + pmet_HMR_3017 [cytosol] -> (13Z)-eicosenoyl-CoA [peroxisome] + ADP [cytosol] + Pi [cytosol]
   Genes: PLXNB3

1905. (No8) (HMR_3017No8)
   1.7361 prot_P32004 [extracellular] + pmet_HMR_3017 [cytosol] -> (13Z)-eicosenoyl-CoA [peroxisome] + ADP [cytosol] + Pi [cytosol]
   Genes: L1CAM

1906. (arm) (arm_HMR_4908)
   ADP [cytosol] + ATP [peroxisome] -> pmet_HMR_4908 [cytosol]
   Genes: NME1-NME2 or NME3 or NME4 or NME7 or AK9 or NME6 or NME1 or NME2

1907. (No1) (HMR_4908No1)
   1.0522e-06 prot_Q13232 [extracellular] + pmet_HMR_4908 [cytosol] -> ADP [peroxisome] + ATP [cytosol]
   Genes: NME3

1908. (No2) (HMR_4908No2)
   1.0522e-06 prot_O00746 [extracellular] + pmet_HMR_4908 [cytosol] -> ADP [peroxisome] + ATP [cytosol]
   Genes: NME4

1909. (No3) (HMR_4908No3)
   1.0522e-06 prot_Q9Y5B8 [extracellular] + pmet_HMR_4908 [cytosol] -> ADP [peroxisome] + ATP [cytosol]
   Genes: NME7

1910. (No4) (HMR_4908No4)
   1.0522e-06 prot_Q5TCS8 [extracellular] + pmet_HMR_4908 [cytosol] -> ADP [peroxisome] + ATP [cytosol]
   Genes: AK9

1911. (No5) (HMR_4908No5)
   1.0522e-06 prot_O75414 [extracellular] + pmet_HMR_4908 [cytosol] -> ADP [peroxisome] + ATP [cytosol]
   Genes: NME6

1912. (No6) (HMR_4908No6)
   1.0522e-06 prot_P15531 [extracellular] + pmet_HMR_4908 [cytosol] -> ADP [peroxisome] + ATP [cytosol]
   Genes: NME1

1913. (No7) (HMR_4908No7)
   1.0522e-06 prot_P22392 [extracellular] + pmet_HMR_4908 [cytosol] -> ADP [peroxisome] + ATP [cytosol]
   Genes: NME2

1914. (arm) (arm_HMR_4907)
   ADP [lysosome] + ATP [cytosol] -> pmet_HMR_4907 [lysosome]
   Genes: NME1-NME2 or NME3 or NME4 or NME7 or AK9 or NME6 or NME1 or NME2

1915. (No1) (HMR_4907No1)
   1.0522e-06 prot_Q13232 [extracellular] + pmet_HMR_4907 [lysosome] -> ADP [cytosol] + ATP [lysosome]
   Genes: NME3

1916. (No2) (HMR_4907No2)
   1.0522e-06 prot_O00746 [extracellular] + pmet_HMR_4907 [lysosome] -> ADP [cytosol] + ATP [lysosome]
   Genes: NME4

1917. (No3) (HMR_4907No3)
   1.0522e-06 prot_Q9Y5B8 [extracellular] + pmet_HMR_4907 [lysosome] -> ADP [cytosol] + ATP [lysosome]
   Genes: NME7

1918. (No4) (HMR_4907No4)
   1.0522e-06 prot_Q5TCS8 [extracellular] + pmet_HMR_4907 [lysosome] -> ADP [cytosol] + ATP [lysosome]
   Genes: AK9

1919. (No5) (HMR_4907No5)
   1.0522e-06 prot_O75414 [extracellular] + pmet_HMR_4907 [lysosome] -> ADP [cytosol] + ATP [lysosome]
   Genes: NME6

1920. (No6) (HMR_4907No6)
   1.0522e-06 prot_P15531 [extracellular] + pmet_HMR_4907 [lysosome] -> ADP [cytosol] + ATP [lysosome]
   Genes: NME1

1921. (No7) (HMR_4907No7)
   1.0522e-06 prot_P22392 [extracellular] + pmet_HMR_4907 [lysosome] -> ADP [cytosol] + ATP [lysosome]
   Genes: NME2

1922. (arm) (arm_HMR_4906)
   ADP [endoplasmic reticulum] + ATP [cytosol] -> pmet_HMR_4906 [endoplasmic reticulum]
   Genes: NME1-NME2 or NME3 or NME4 or NME7 or AK9 or NME6 or NME1 or NME2

1923. (No1) (HMR_4906No1)
   1.0522e-06 prot_Q13232 [extracellular] + pmet_HMR_4906 [endoplasmic reticulum] -> ADP [cytosol] + ATP [endoplasmic reticulum]
   Genes: NME3

1924. (No2) (HMR_4906No2)
   1.0522e-06 prot_O00746 [extracellular] + pmet_HMR_4906 [endoplasmic reticulum] -> ADP [cytosol] + ATP [endoplasmic reticulum]
   Genes: NME4

1925. (No3) (HMR_4906No3)
   1.0522e-06 prot_Q9Y5B8 [extracellular] + pmet_HMR_4906 [endoplasmic reticulum] -> ADP [cytosol] + ATP [endoplasmic reticulum]
   Genes: NME7

1926. (No4) (HMR_4906No4)
   1.0522e-06 prot_Q5TCS8 [extracellular] + pmet_HMR_4906 [endoplasmic reticulum] -> ADP [cytosol] + ATP [endoplasmic reticulum]
   Genes: AK9

1927. (No5) (HMR_4906No5)
   1.0522e-06 prot_O75414 [extracellular] + pmet_HMR_4906 [endoplasmic reticulum] -> ADP [cytosol] + ATP [endoplasmic reticulum]
   Genes: NME6

1928. (No6) (HMR_4906No6)
   1.0522e-06 prot_P15531 [extracellular] + pmet_HMR_4906 [endoplasmic reticulum] -> ADP [cytosol] + ATP [endoplasmic reticulum]
   Genes: NME1

1929. (No7) (HMR_4906No7)
   1.0522e-06 prot_P22392 [extracellular] + pmet_HMR_4906 [endoplasmic reticulum] -> ADP [cytosol] + ATP [endoplasmic reticulum]
   Genes: NME2

1930. V-Type ATPase, H+ Transporting, Lysosomal (arm) (arm_ATPasel)
   ATP + H2O -> pmet_ATPasel  (cytosol)
   Genes: ((ATP6V0A4 and ATP6V0E1 and ATP6V0B and ATP6V0D2 and ATP6V0C) or (ATP6V0E1 and ATP6V0B and ATP6V0D2 and ATP6V0A2 and ATP6V0C) or (ATP6V0A4 and ATP6V0E1 and ATP6V0B and ATP6V0D1 and ATP6V0C) or (ATP6V0A1 and ATP6V0E1 and ATP6V0B and ATP6V0D2 and ATP6V0C) or (ATP6V0A1 and ATP6V0E1 and ATP6V0B and ATP6V0D1 and ATP6V0C) or (TCIRG1 and ATP6V0E1 and ATP6V0B and ATP6V0D1 and ATP6V0C) or (ATP6V0E1 and ATP6V0B and ATP6V0D1 and ATP6V0A2 and ATP6V0C) or (TCIRG1 and ATP6V0E1 and ATP6V0B and ATP6V0D2 and ATP6V0C)) and ((ATP6V1H and ATP6V1D and ATP6V1A and ATP6V1F and ATP6V1E1 and ATP6V1G1 and ATP6V1B2 and ATP6V1C1) or (ATP6V1H and ATP6V1D and ATP6V1A and ATP6V1F and ATP6V1G1 and ATP6V1B2 and ATP6V1C1 and ATP6V1E2))

1931. V-Type ATPase, H+ Transporting, Lysosomal (No1) (ATPaselNo1)
   pmet_ATPasel [cytosol] + 7.1225e-07 prot_O15342 [extracellular] + 7.1225e-07 prot_P27449 [extracellular] + 7.1225e-07 prot_Q8N8Y2 [extracellular] + 7.1225e-07 prot_Q99437 [extracellular] + 7.1225e-07 prot_Q9HBG4 [extracellular] -> ADP [cytosol] + H+ [lysosome] + Pi [cytosol]
   Genes: ATP6V0A4 and ATP6V0E1 and ATP6V0B and ATP6V0D2 and ATP6V0C

1932. V-Type ATPase, H+ Transporting, Lysosomal (No2) (ATPaselNo2)
   pmet_ATPasel [cytosol] + 7.1225e-07 prot_O15342 [extracellular] + 7.1225e-07 prot_P27449 [extracellular] + 7.1225e-07 prot_Q8N8Y2 [extracellular] + 7.1225e-07 prot_Q99437 [extracellular] + 7.1225e-07 prot_Q9Y487 [extracellular] -> ADP [cytosol] + H+ [lysosome] + Pi [cytosol]
   Genes: ATP6V0E1 and ATP6V0B and ATP6V0D2 and ATP6V0A2 and ATP6V0C

1933. V-Type ATPase, H+ Transporting, Lysosomal (No3) (ATPaselNo3)
   pmet_ATPasel [cytosol] + 7.1225e-07 prot_O15342 [extracellular] + 7.1225e-07 prot_P27449 [extracellular] + 7.1225e-07 prot_Q99437 [extracellular] + 7.1225e-07 prot_Q9HBG4 [extracellular] + 7.1225e-07 prot_P61421 [extracellular] -> ADP [cytosol] + H+ [lysosome] + Pi [cytosol]
   Genes: ATP6V0A4 and ATP6V0E1 and ATP6V0B and ATP6V0D1 and ATP6V0C

1934. V-Type ATPase, H+ Transporting, Lysosomal (No4) (ATPaselNo4)
   pmet_ATPasel [cytosol] + 7.1225e-07 prot_O15342 [extracellular] + 7.1225e-07 prot_P27449 [extracellular] + 7.1225e-07 prot_Q8N8Y2 [extracellular] + 7.1225e-07 prot_Q99437 [extracellular] + 7.1225e-07 prot_Q93050 [extracellular] -> ADP [cytosol] + H+ [lysosome] + Pi [cytosol]
   Genes: ATP6V0A1 and ATP6V0E1 and ATP6V0B and ATP6V0D2 and ATP6V0C

1935. V-Type ATPase, H+ Transporting, Lysosomal (No5) (ATPaselNo5)
   pmet_ATPasel [cytosol] + 7.1225e-07 prot_O15342 [extracellular] + 7.1225e-07 prot_P27449 [extracellular] + 7.1225e-07 prot_Q99437 [extracellular] + 7.1225e-07 prot_P61421 [extracellular] + 7.1225e-07 prot_Q93050 [extracellular] -> ADP [cytosol] + H+ [lysosome] + Pi [cytosol]
   Genes: ATP6V0A1 and ATP6V0E1 and ATP6V0B and ATP6V0D1 and ATP6V0C

1936. V-Type ATPase, H+ Transporting, Lysosomal (No6) (ATPaselNo6)
   pmet_ATPasel [cytosol] + 7.1225e-07 prot_O15342 [extracellular] + 7.1225e-07 prot_P27449 [extracellular] + 7.1225e-07 prot_Q99437 [extracellular] + 7.1225e-07 prot_P61421 [extracellular] + 7.1225e-07 prot_Q13488 [extracellular] -> ADP [cytosol] + H+ [lysosome] + Pi [cytosol]
   Genes: TCIRG1 and ATP6V0E1 and ATP6V0B and ATP6V0D1 and ATP6V0C

1937. V-Type ATPase, H+ Transporting, Lysosomal (No7) (ATPaselNo7)
   pmet_ATPasel [cytosol] + 7.1225e-07 prot_O15342 [extracellular] + 7.1225e-07 prot_P27449 [extracellular] + 7.1225e-07 prot_Q99437 [extracellular] + 7.1225e-07 prot_Q9Y487 [extracellular] + 7.1225e-07 prot_P61421 [extracellular] -> ADP [cytosol] + H+ [lysosome] + Pi [cytosol]
   Genes: ATP6V0E1 and ATP6V0B and ATP6V0D1 and ATP6V0A2 and ATP6V0C

1938. V-Type ATPase, H+ Transporting, Lysosomal (No8) (ATPaselNo8)
   pmet_ATPasel [cytosol] + 7.1225e-07 prot_O15342 [extracellular] + 7.1225e-07 prot_P27449 [extracellular] + 7.1225e-07 prot_Q8N8Y2 [extracellular] + 7.1225e-07 prot_Q99437 [extracellular] + 7.1225e-07 prot_Q13488 [extracellular] + 7.1225e-07 prot_O75348 [extracellular] + 7.1225e-07 prot_P21281 [extracellular] + 7.1225e-07 prot_P21283 [extracellular] + 7.1225e-07 prot_P36543 [extracellular] + 7.1225e-07 prot_P38606 [extracellular] + 7.1225e-07 prot_Q16864 [extracellular] + 7.1225e-07 prot_Q9UI12 [extracellular] + 7.1225e-07 prot_Q9Y5K8 [extracellular] -> ADP [cytosol] + H+ [lysosome] + Pi [cytosol]
   Genes: TCIRG1 and ATP6V0E1 and ATP6V0B and ATP6V0D2 and ATP6V0C and ATP6V1H and ATP6V1D and ATP6V1A and ATP6V1F and ATP6V1E1 and ATP6V1G1 and ATP6V1B2 and ATP6V1C1

1939. V-Type ATPase, H+ Transporting, Lysosomal (No9) (ATPaselNo9)
   pmet_ATPasel [cytosol] + 7.1225e-07 prot_O75348 [extracellular] + 7.1225e-07 prot_P21281 [extracellular] + 7.1225e-07 prot_P21283 [extracellular] + 7.1225e-07 prot_P38606 [extracellular] + 7.1225e-07 prot_Q16864 [extracellular] + 7.1225e-07 prot_Q9UI12 [extracellular] + 7.1225e-07 prot_Q9Y5K8 [extracellular] + 7.1225e-07 prot_Q96A05 [extracellular] -> ADP [cytosol] + H+ [lysosome] + Pi [cytosol]
   Genes: ATP6V1H and ATP6V1D and ATP6V1A and ATP6V1F and ATP6V1G1 and ATP6V1B2 and ATP6V1C1 and ATP6V1E2

1940. Na+/K+ Exchanging ATPase (arm) (arm_NaKt)
   ATP [cytosol] + H2O [cytosol] + K+ [extracellular] + Na+ [cytosol] -> pmet_NaKt [cytosol]
   Genes: (ATP1B1 and ATP1A1) or (ATP1B3 and ATP1A1)

1941. Na+/K+ Exchanging ATPase (No1) (NaKtNo1)
   pmet_NaKt [cytosol] + 9.2593e-05 prot_P05023 [extracellular] + 9.2593e-05 prot_P05026 [extracellular] -> ADP [cytosol] + H+ [cytosol] + K+ [cytosol] + Na+ [extracellular] + Pi [cytosol]
   Genes: ATP1B1 and ATP1A1

1942. Na+/K+ Exchanging ATPase (No2) (NaKtNo2)
   pmet_NaKt [cytosol] + 9.2593e-05 prot_P05023 [extracellular] + 9.2593e-05 prot_P54709 [extracellular] -> ADP [cytosol] + H+ [cytosol] + K+ [cytosol] + Na+ [extracellular] + Pi [cytosol]
   Genes: ATP1B3 and ATP1A1

1943. Phosphatidylcholine Flippase (No1) (PCFLOPmNo1)
   ATP [cytosol] + H2O [cytosol] + PC-LD pool [mitochondria] + 2.1786e-06 prot_O60312 [extracellular] -> ADP [cytosol] + H+ [cytosol] + PC-LD pool [cytosol] + Pi [cytosol]
   Genes: ATP10A

1944. Phosphatidylethanolamine Flippase (arm) (arm_PEFLIP)
   ATP [cytosol] + H2O [cytosol] + PE-LD pool [extracellular] -> pmet_PEFLIP [cytosol]
   Genes: ATP8A1 or ATP10A

1945. Phosphatidylethanolamine Flippase (No1) (PEFLIPNo1)
   pmet_PEFLIP [cytosol] + 2.1786e-06 prot_Q9Y2Q0 [extracellular] -> ADP [cytosol] + H+ [cytosol] + PE-LD pool [cytosol] + Pi [cytosol]
   Genes: ATP8A1

1946. Phosphatidylethanolamine Flippase (arm) (arm_PEFLIPm)
   ATP + H2O + PE-LD pool -> pmet_PEFLIPm  (cytosol)
   Genes: ATP8A1 or ATP10A

1947. Phosphatidylethanolamine Flippase (No1) (PEFLIPmNo1)
   2.1786e-06 prot_Q9Y2Q0 [extracellular] + pmet_PEFLIPm [cytosol] -> ADP [cytosol] + H+ [cytosol] + PE-LD pool [mitochondria] + Pi [cytosol]
   Genes: ATP8A1

1948. Phosphatidylethanolamine Flippase (No2) (PEFLIPmNo2)
   2.1786e-06 prot_O60312 [extracellular] + pmet_PEFLIPm [cytosol] -> ADP [cytosol] + H+ [cytosol] + PE-LD pool [mitochondria] + Pi [cytosol]
   Genes: ATP10A

1949. Phosphatidylethanolamine Flippase (No2) (PEFLIPNo2)
   2.1786e-06 prot_O60312 [extracellular] + pmet_PEFLIP [cytosol] -> ADP [cytosol] + H+ [cytosol] + PE-LD pool [cytosol] + Pi [cytosol]
   Genes: ATP10A

1950. Acid Phosphatase (FMN), Extracellular (No1) (FMNALKPleNo1)
   H2O + FMN + 1.0767e-06 prot_P24666 -> Pi + riboflavin  (extracellular)
   Genes: ACP1

1951. (reversible) (HMR_6505_REV)
   riboflavin [extracellular] -> riboflavin [cytosol]

1952. Secretion of Riboflavin (RIBFLVte)
   ATP [cytosol] + H2O [cytosol] + riboflavin [cytosol] -> ADP [cytosol] + H+ [cytosol] + Pi [cytosol] + riboflavin [extracellular]
   Genes: SLC52A2

1953. HMR_6505
   riboflavin [cytosol] -> riboflavin [extracellular]

1954. Uptake of Rtotal3  (No1) (RTOTAL3FATPcNo1)
   ATP [cytosol] + CoA [cytosol] + R Total 3 Position [extracellular] + 4.6296e-05 prot_Q6P1M0 [extracellular] -> AMP [cytosol] + PPi [cytosol] + R Total 3 Coenzyme A [cytosol]
   Genes: SLC27A4

1955. 1-Alkyl 2-Acylglycerol 3-Phosphocholine Transport (arm) (arm_AK2LGCHOLABCt)
   1-alkyl-2-lysoglycerol-3-phosphocholine + ATP + H2O -> pmet_AK2LGCHOLABCt  (cytosol)
   Genes: ATP8B1 or ATP8B2 or ABCA1 or ATP10A

1956. 1-Alkyl 2-Acylglycerol 3-Phosphocholine Transport (No1) (AK2LGCHOLABCtNo1)
   pmet_AK2LGCHOLABCt [cytosol] + 2.1786e-06 prot_O43520 [extracellular] -> 1-alkyl-2-lysoglycerol-3-phosphocholine [extracellular] + ADP [cytosol] + H+ [cytosol] + Pi [cytosol]
   Genes: ATP8B1

1957. 1-Alkyl 2-Acylglycerol 3-Phosphocholine Transport (No2) (AK2LGCHOLABCtNo2)
   pmet_AK2LGCHOLABCt [cytosol] + 2.1786e-06 prot_P98198 [extracellular] -> 1-alkyl-2-lysoglycerol-3-phosphocholine [extracellular] + ADP [cytosol] + H+ [cytosol] + Pi [cytosol]
   Genes: ATP8B2

1958. 1-Alkyl 2-Acylglycerol 3-Phosphocholine Transport (No3) (AK2LGCHOLABCtNo3)
   2.1786e-06 prot_O95477 [extracellular] + pmet_AK2LGCHOLABCt [cytosol] -> 1-alkyl-2-lysoglycerol-3-phosphocholine [extracellular] + ADP [cytosol] + H+ [cytosol] + Pi [cytosol]
   Genes: ABCA1

1959. 1-Alkyl 2-Acylglycerol 3-Phosphocholine Transport (No4) (AK2LGCHOLABCtNo4)
   2.1786e-06 prot_O60312 [extracellular] + pmet_AK2LGCHOLABCt [cytosol] -> 1-alkyl-2-lysoglycerol-3-phosphocholine [extracellular] + ADP [cytosol] + H+ [cytosol] + Pi [cytosol]
   Genes: ATP10A

1960. Transport of 15-Hydroxy- (8Z, 11Z, 13E)-Eicosatrienoate, Active (arm) (arm_CE2537ABCt)
   ATP [cytosol] + H2O [cytosol] + 15(S)-HETrE [extracellular] -> pmet_CE2537ABCt [cytosol]
   Genes: SLC27A5 or SLC27A1 or SLC27A3 or SLC27A4

1961. Transport of 15-Hydroxy- (8Z, 11Z, 13E)-Eicosatrienoate, Active (No1) (CE2537ABCtNo1)
   0.00017815 prot_Q9Y2P5 [extracellular] + pmet_CE2537ABCt [cytosol] -> 15(S)-HETrE [cytosol] + ADP [cytosol] + H+ [cytosol] + Pi [cytosol]
   Genes: SLC27A5

1962. Transport of 15-Hydroxy- (8Z, 11Z, 13E)-Eicosatrienoate, Active (No2) (CE2537ABCtNo2)
   4.6296e-05 prot_Q6PCB7 [extracellular] + pmet_CE2537ABCt [cytosol] -> 15(S)-HETrE [cytosol] + ADP [cytosol] + H+ [cytosol] + Pi [cytosol]
   Genes: SLC27A1

1963. Transport of 15-Hydroxy- (8Z, 11Z, 13E)-Eicosatrienoate, Active (No3) (CE2537ABCtNo3)
   4.6296e-05 prot_Q5K4L6 [extracellular] + pmet_CE2537ABCt [cytosol] -> 15(S)-HETrE [cytosol] + ADP [cytosol] + H+ [cytosol] + Pi [cytosol]
   Genes: SLC27A3

1964. Transport of 15-Hydroxy- (8Z, 11Z, 13E)-Eicosatrienoate, Active (No4) (CE2537ABCtNo4)
   4.6296e-05 prot_Q6P1M0 [extracellular] + pmet_CE2537ABCt [cytosol] -> 15(S)-HETrE [cytosol] + ADP [cytosol] + H+ [cytosol] + Pi [cytosol]
   Genes: SLC27A4

1965. Transport of 1-Alkyl 2-Acteylglycerol 3-Phosphocholine  (arm) (arm_PAFABCt)
   2-acetyl-1-alkyl-sn-glycero-3-phosphocholine + ATP + H2O -> pmet_PAFABCt  (cytosol)
   Genes: ATP8B1 or ATP8B2 or ABCA1 or ATP10A

1966. Transport of 1-Alkyl 2-Acteylglycerol 3-Phosphocholine  (No1) (PAFABCtNo1)
   2.1786e-06 prot_O43520 [extracellular] + pmet_PAFABCt [cytosol] -> 2-acetyl-1-alkyl-sn-glycero-3-phosphocholine [extracellular] + ADP [cytosol] + H+ [cytosol] + Pi [cytosol]
   Genes: ATP8B1

1967. Transport of 1-Alkyl 2-Acteylglycerol 3-Phosphocholine  (No2) (PAFABCtNo2)
   2.1786e-06 prot_P98198 [extracellular] + pmet_PAFABCt [cytosol] -> 2-acetyl-1-alkyl-sn-glycero-3-phosphocholine [extracellular] + ADP [cytosol] + H+ [cytosol] + Pi [cytosol]
   Genes: ATP8B2

1968. Transport of 1-Alkyl 2-Acteylglycerol 3-Phosphocholine  (No3) (PAFABCtNo3)
   2.1786e-06 prot_O95477 [extracellular] + pmet_PAFABCt [cytosol] -> 2-acetyl-1-alkyl-sn-glycero-3-phosphocholine [extracellular] + ADP [cytosol] + H+ [cytosol] + Pi [cytosol]
   Genes: ABCA1

1969. Transport of 1-Alkyl 2-Acteylglycerol 3-Phosphocholine  (No4) (PAFABCtNo4)
   2.1786e-06 prot_O60312 [extracellular] + pmet_PAFABCt [cytosol] -> 2-acetyl-1-alkyl-sn-glycero-3-phosphocholine [extracellular] + ADP [cytosol] + H+ [cytosol] + Pi [cytosol]
   Genes: ATP10A

1970. (reversible) (arm) (arm_HMR_6512_REV)
   FAD -> pmet_HMR_6512_REV  (extracellular)
   Genes: MTREX or PHPT1 or MTMR1 or PLPP1 or TRNT1 or MTMR2 or SGPP1 or MTMR6 or PLPP2 or PLPP3

1971. (reversible) (No1) (HMR_6512_REVNo1)
   1.2513e-05 prot_P42285 [extracellular] + pmet_HMR_6512_REV [extracellular] -> FAD [cytosol]
   Genes: MTREX

1972. (reversible) (No2) (HMR_6512_REVNo2)
   1.5432e-05 prot_Q9NRX4 [extracellular] + pmet_HMR_6512_REV [extracellular] -> FAD [cytosol]
   Genes: PHPT1

1973. (reversible) (No3) (HMR_6512_REVNo3)
   2.8607e-07 prot_Q13613 [extracellular] + pmet_HMR_6512_REV [extracellular] -> FAD [cytosol]
   Genes: MTMR1

1974. (reversible) (No4) (HMR_6512_REVNo4)
   7.8468e-07 prot_O14494 [extracellular] + pmet_HMR_6512_REV [extracellular] -> FAD [cytosol]
   Genes: PLPP1

1975. (reversible) (No5) (HMR_6512_REVNo5)
   0.0030864 prot_Q96Q11 [extracellular] + pmet_HMR_6512_REV [extracellular] -> FAD [cytosol]
   Genes: TRNT1

1976. (reversible) (No6) (HMR_6512_REVNo6)
   2.8607e-07 prot_Q13614 [extracellular] + pmet_HMR_6512_REV [extracellular] -> FAD [cytosol]
   Genes: MTMR2

1977. (reversible) (No7) (HMR_6512_REVNo7)
   2.8607e-07 prot_Q9BX95 [extracellular] + pmet_HMR_6512_REV [extracellular] -> FAD [cytosol]
   Genes: SGPP1

1978. (reversible) (No8) (HMR_6512_REVNo8)
   2.8607e-07 prot_Q9Y217 [extracellular] + pmet_HMR_6512_REV [extracellular] -> FAD [cytosol]
   Genes: MTMR6

1979. (reversible) (No9) (HMR_6512_REVNo9)
   7.8468e-07 prot_O43688 [extracellular] + pmet_HMR_6512_REV [extracellular] -> FAD [cytosol]
   Genes: PLPP2

1980. (reversible) (No10) (HMR_6512_REVNo10)
   7.8468e-07 prot_O14495 [extracellular] + pmet_HMR_6512_REV [extracellular] -> FAD [cytosol]
   Genes: PLPP3

1981. (reversible) (arm) (arm_HMR_4843_REV)
   GDP [mitochondria] + GTP [cytosol] -> pmet_HMR_4843_REV [mitochondria]
   Genes: ALDH3A1 or ALDH1A3

1982. (reversible) (No1) (HMR_4843_REVNo1)
   5.2411e-06 prot_P30838 [extracellular] + pmet_HMR_4843_REV [mitochondria] -> GDP [cytosol] + GTP [mitochondria]
   Genes: ALDH3A1

1983. (reversible) (No2) (HMR_4843_REVNo2)
   5.2411e-06 prot_P47895 [extracellular] + pmet_HMR_4843_REV [mitochondria] -> GDP [cytosol] + GTP [mitochondria]
   Genes: ALDH1A3

1984. (reversible) (arm) (arm_HMR_4908_REV)
   ADP [peroxisome] + ATP [cytosol] -> pmet_HMR_4908_REV [peroxisome]
   Genes: NME1-NME2 or NME3 or NME4 or NME7 or AK9 or NME6 or NME1 or NME2

1985. (reversible) (No1) (HMR_4908_REVNo1)
   1.0522e-06 prot_Q13232 [extracellular] + pmet_HMR_4908_REV [peroxisome] -> ADP [cytosol] + ATP [peroxisome]
   Genes: NME3

1986. (reversible) (No2) (HMR_4908_REVNo2)
   1.0522e-06 prot_O00746 [extracellular] + pmet_HMR_4908_REV [peroxisome] -> ADP [cytosol] + ATP [peroxisome]
   Genes: NME4

1987. (reversible) (No3) (HMR_4908_REVNo3)
   1.0522e-06 prot_Q9Y5B8 [extracellular] + pmet_HMR_4908_REV [peroxisome] -> ADP [cytosol] + ATP [peroxisome]
   Genes: NME7

1988. (reversible) (No4) (HMR_4908_REVNo4)
   1.0522e-06 prot_Q5TCS8 [extracellular] + pmet_HMR_4908_REV [peroxisome] -> ADP [cytosol] + ATP [peroxisome]
   Genes: AK9

1989. (reversible) (No5) (HMR_4908_REVNo5)
   1.0522e-06 prot_O75414 [extracellular] + pmet_HMR_4908_REV [peroxisome] -> ADP [cytosol] + ATP [peroxisome]
   Genes: NME6

1990. (reversible) (No6) (HMR_4908_REVNo6)
   1.0522e-06 prot_P15531 [extracellular] + pmet_HMR_4908_REV [peroxisome] -> ADP [cytosol] + ATP [peroxisome]
   Genes: NME1

1991. (reversible) (No7) (HMR_4908_REVNo7)
   1.0522e-06 prot_P22392 [extracellular] + pmet_HMR_4908_REV [peroxisome] -> ADP [cytosol] + ATP [peroxisome]
   Genes: NME2

1992. HMR_1593
   7alpha,12alpha-dihydroxycholest-4-en-3-one [cytosol] -> 7alpha,12alpha-dihydroxycholest-4-en-3-one [endoplasmic reticulum]

1993. (reversible) (HMR_1593_REV)
   7alpha,12alpha-dihydroxycholest-4-en-3-one [endoplasmic reticulum] -> 7alpha,12alpha-dihydroxycholest-4-en-3-one [cytosol]

1994. Transport of 7Alpha, 12Alpha-Dihydroxycholest-4-En-3-One, Active Transport (XOLDIOLONEATP)
   7alpha,12alpha-dihydroxycholest-4-en-3-one [cytosol] + ATP [cytosol] + H2O [cytosol] -> ADP [cytosol] + H+ [cytosol] + Pi [cytosol] + 7alpha,12alpha-dihydroxycholest-4-en-3-one [extracellular]
   Genes: ABCC3

1995. HMR_1622
   3alpha,7alpha,12alpha-trihydroxy-5beta-cholestanate [cytosol] + ATP [cytosol] + H2O [cytosol] -> 3alpha,7alpha,12alpha-trihydroxy-5beta-cholestanate [peroxisome] + ADP [cytosol] + Pi [cytosol]
   Genes: ABCD3

1996. HMR_1656
   choloyl-CoA [cytosol] -> choloyl-CoA [peroxisome]

1997. (reversible) (HMR_1656_REV)
   choloyl-CoA [peroxisome] -> choloyl-CoA [cytosol]

1998. HMR 7758 (HMR_7758)
   choloyl-CoA [cytosol] + H+ [inner mitochondria] -> choloyl-CoA [mitochondria] + H+ [mitochondria]
   Genes: DBI

1999. ATP-Binding Cassette (ABC) Tcdb:3.A.1.203.3 (r2501)
   ATP [cytosol] + choloyl-CoA [cytosol] + H2O [cytosol] -> ADP [cytosol] + choloyl-CoA [peroxisome] + H+ [cytosol] + Pi [cytosol]
   Genes: ABCD1

2000. HMR_1679
   5beta-cholestane-3alpha,7alpha-diol [cytosol] -> 5beta-cholestane-3alpha,7alpha-diol [mitochondria]

2001. (reversible) (HMR_1679_REV)
   5beta-cholestane-3alpha,7alpha-diol [mitochondria] -> 5beta-cholestane-3alpha,7alpha-diol [cytosol]

2002. HMR_1695
   3alpha,7alpha-dihydroxy-5beta-cholestanate [cytosol] -> 3alpha,7alpha-dihydroxy-5beta-cholestanate [endoplasmic reticulum]

2003. (reversible) (HMR_1695_REV)
   3alpha,7alpha-dihydroxy-5beta-cholestanate [endoplasmic reticulum] -> 3alpha,7alpha-dihydroxy-5beta-cholestanate [cytosol]

2004. HMR_1696
   3alpha,7alpha-dihydroxy-5beta-cholestanate [cytosol] + ATP [cytosol] + H2O [cytosol] -> 3alpha,7alpha-dihydroxy-5beta-cholestanate [peroxisome] + ADP [cytosol] + Pi [cytosol]
   Genes: ABCD3

2005. ATP-Binding Cassette (ABC) Tcdb:3.A.1.203.1 (r2518)
   3alpha,7alpha-dihydroxy-5beta-cholestanate [cytosol] + ATP [cytosol] + H2O [cytosol] -> 3alpha,7alpha-dihydroxy-5beta-cholestanate [peroxisome] + ADP [cytosol] + H+ [cytosol] + Pi [cytosol]
   Genes: ABCD3

2006. Transport of 3Alpha, 7Alpha-Dihydroxy-5Beta-Cholestanate, Active Transport (DHCHOLESTANATEATP)
   3alpha,7alpha-dihydroxy-5beta-cholestanate [cytosol] + ATP [cytosol] + H2O [cytosol] -> ADP [cytosol] + H+ [cytosol] + Pi [cytosol] + 3alpha,7alpha-dihydroxy-5beta-cholestanate [extracellular]
   Genes: ABCC3

2007. (arm) (arm_HMR_1694)
   3alpha,7alpha-dihydroxy-5beta-cholestanate -> pmet_HMR_1694  (cytosol)
   Genes: ACAA1 or HADHB or MYO5B or ACAA2

2008. (No1) (HMR_1694No1)
   1.8769e-05 prot_P09110 [extracellular] + pmet_HMR_1694 [cytosol] -> 3alpha,7alpha-dihydroxy-5beta-cholestanate [mitochondria]
   Genes: ACAA1

2009. (reversible) (arm) (arm_HMR_1694_REV)
   3alpha,7alpha-dihydroxy-5beta-cholestanate -> pmet_HMR_1694_REV  (mitochondria)
   Genes: ACAA1 or HADHB or MYO5B or ACAA2

2010. (reversible) (No1) (HMR_1694_REVNo1)
   1.8769e-05 prot_P09110 [extracellular] + pmet_HMR_1694_REV [mitochondria] -> 3alpha,7alpha-dihydroxy-5beta-cholestanate [cytosol]
   Genes: ACAA1